One subsystem of salty-1119-2201-3+ (johnmay/metingear), a genome-scale metabolic model of Salmonella enterica subsp. enterica serovar Typhimurium str. LT2: 12 reactions and 15 genes.

1. S adenosylhomocysteine nucleosidase, EC 3.2.2.9
   H2O + S-Adenosyl-L-homocysteine → Adenine + S-Ribosyl-L-homocysteine  (cytosol)
   Genes: pfs [STM0207]

2. S ribosylhomocysteine cleavage enzyme, EC 4.4.1.21
   S-Ribosyl-L-homocysteine → L-Homocysteine + 4-5-dihydroxy-2-3-pentanedione  (cytosol)
   Genes: luxS [STM2817]

3. 4 5 dihydroxy 2 3 pentanedione cyclization spontaneous
   4-5-dihydroxy-2-3-pentanedione → H2O + 4-hydroxy-5-methyl-3-2H-furanone  (cytosol)
   Genes: none (spontaneous)

4. methionine synthase, EC 2.1.1.13
   L-Homocysteine + 5-Methyltetrahydrofolate → H + 5-6-7-8-Tetrahydrofolate + L-Methionine  (cytosol)
   Genes: metH [STM4188.S] or metE [STM3965]

5. methionine adenosyltransferase, EC 2.5.1.6
   H2O + ATP + L-Methionine → Phosphate + Diphosphate + S-Adenosyl-L-methionine  (cytosol)
   Genes: metK [STM3090]

6. methionine oxidation spontaneous
   Hydrogen-peroxide + L-Methionine → H2O + L-Methionine-Sulfoxide  (cytosol)
   Genes: none (spontaneous)

7. L methionine S oxide reductase, EC 1.8.4.13, 1.8.4.14
   Reduced-thioredoxin + L-Methionine-Sulfoxide → H2O + L-Methionine + Oxidized-thioredoxin  (cytosol)
   Genes: (msrA [STM4408] and trxC [STM2649]) or (msrA [STM4408] and trxA [STM3915])

8. methionine oxidation 2 spontaneous
   Hydrogen-peroxide + L-Methionine → H2O + L-methionine-R-sulfoxide  (cytosol)
   Genes: none (spontaneous)

9. L methionine R sulfoxide reductase, EC 1.8.4.14
   Reduced-thioredoxin + L-methionine-R-sulfoxide → H2O + L-Methionine + Oxidized-thioredoxin  (cytosol)
   Genes: (yeaA [STM1291] and trxC [STM2649]) or (yeaA [STM1291] and trxA [STM3915])

10. homoserine O succinyltransferase, EC 2.3.1.46
   Succinyl-CoA + L-Homoserine → Coenzyme-A + O-Succinyl-L-homoserine  (cytosol)
   Genes: metA [STM4182]

11. O succinylhomoserine lyase L cysteine, EC 2.5.1.48
   L-Cysteine + O-Succinyl-L-homoserine → H + Succinate + L-Cystathionine  (cytosol)
   Genes: metB [STM4100] or STM3624A

12. cystathionine b lyase, EC 4.4.1.8
   H2O + L-Cystathionine → Ammonium + Pyruvate + L-Homocysteine  (cytosol)
   Genes: malY [STM1464] or metC [STM3161] or STM1557

Subsystem: Methionine Metabolism